One subsystem of NT5042 (franciscozorrilla/melanie_screen_GEMs), a genome-scale metabolic model of an organism or community that the file does not name: 31 reactions and 11 genes.
The model file names no subsystems; reactions are grouped by the subsystem or pathway that their identifiers have in BiGG, VMH, KEGG or MetaCyc, so a group may be only a fragment of its pathway.

1. Acetyl-CoA C-acyltransferase (decanoyl-CoA) (r), EC 2.3.1.9
   3-Oxododecanoyl-CoA + Coenzyme A -> Acetyl-CoA + Decanoyl-CoA (n-C10:0CoA)  (cytosol)
   Genes: NC_014334_2_1627

2. Acetyl-CoA C-acetyltransferase, EC 2.3.1.9
   2 Acetyl-CoA <-> Acetoacetyl-CoA + Coenzyme A  (cytosol)
   Genes: NC_014334_2_1627

3. Acetyl-CoA C-acyltransferase (butanoyl-CoA) (r), EC 2.3.1.9
   Acetyl-CoA + Butanoyl-CoA <-> 3-Oxohexanoyl-CoA + Coenzyme A  (cytosol)
   Genes: NC_014334_2_1627

4. Acetyl-CoA C-acyltransferase (hexanoyl-CoA) (r), EC 2.3.1.9
   Acetyl-CoA + Hexanoyl-CoA (n-C6:0CoA) <-> 3-Oxooctanoyl-CoA + Coenzyme A  (cytosol)
   Genes: NC_014334_2_1627

5. Acetyl-CoA C-acyltransferase (octanoyl-CoA) (r), EC 2.3.1.9
   Acetyl-CoA + Octanoyl-CoA (n-C8:0CoA) <-> 3-Oxodecanoyl-CoA + Coenzyme A  (cytosol)
   Genes: NC_014334_2_1627

6. Acetyl-CoA C-acyltransferase (dodecanoyl-CoA) (r), EC 2.3.1.9
   Acetyl-CoA + Dodecanoyl-CoA (n-C12:0CoA) <-> 3-Oxotetradecanoyl-CoA + Coenzyme A  (cytosol)
   Genes: NC_014334_2_1627

7. 3-hydroxyacyl-CoA dehydrogenase (3-oxotetradecanoyl-CoA), EC 1.1.1.35
   3-Oxotetradecanoyl-CoA + H+ + Nicotinamide adenine dinucleotide - reduced <-> (S)-3-Hydroxytetradecanoyl-CoA + Nicotinamide adenine dinucleotide  (cytosol)

8. 3-hydroxyacyl-CoA dehydratase (3-hydroxytetradecanoyl-CoA), EC 4.2.1.74
   (S)-3-Hydroxytetradecanoyl-CoA <-> H2O + Trans-Tetradec-2-enoyl-CoA  (cytosol)

9. 3-cis-2-trans-enoyl-CoA isomerase, EC 5.3.3.8
   Tetradecenoyl-CoA (n-C14:1CoA) <-> Trans-Tetradec-2-enoyl-CoA  (cytosol)

10. Acetyl-CoA C-acyltransferase (tetradecanoyl-CoA) (r), EC 2.3.1.9
   Acetyl-CoA + Tetradecanoyl-CoA (n-C14:0CoA) <-> 3-Oxohexadecanoyl-CoA + Coenzyme A  (cytosol)
   Genes: NC_014334_2_1627

11. 3-hydroxyacyl-CoA dehydrogenase (3-oxohexadecanoyl-CoA), EC 1.1.1.35
   3-Oxohexadecanoyl-CoA + H+ + Nicotinamide adenine dinucleotide - reduced <-> (S)-3-Hydroxyhexadecanoyl-CoA + Nicotinamide adenine dinucleotide  (cytosol)

12. 3-hydroxyacyl-CoA dehydratase (3-hydroxyhexadecanoyl-CoA), EC 4.2.1.74
   (S)-3-Hydroxyhexadecanoyl-CoA <-> H2O + Trans-Hexadec-2-enoyl-CoA  (cytosol)

13. 3-cis-2-trans-enoyl-CoA isomerase, EC 5.3.3.8
   Hexadecenoyl-CoA (n-C16:1CoA) <-> Trans-Hexadec-2-enoyl-CoA  (cytosol)

14. Acetyl-CoA acyltransferase (hexadecanoyl-CoA), (r)
   3-Oxooctadecanoyl-CoA + Coenzyme A <-> Acetyl-CoA + Palmitoyl-CoA (n-C16:0CoA)  (cytosol)
   Genes: NC_014334_2_1627

15. Acetyl-CoA carboxylase, EC 6.4.1.2
   Acetyl-CoA + ATP + Bicarbonate -> ADP + H+ + Malonyl-CoA + Phosphate  (cytosol)
   Genes: NC_014334_2_1698 or NC_014334_2_1889 or NC_014334_2_1890 or NC_014334_2_1892 or (NC_014334_2_1888 and NC_014334_2_1889 and NC_014334_2_1890)

16. Malonyl-CoA-ACP transacylase, EC 2.3.1.86
   Acyl carrier protein + Malonyl-CoA <-> Coenzyme A + Malonyl-[acyl-carrier protein]  (cytosol)
   Genes: NC_014334_2_1458 or NC_014334_2_1895 or (NC_014334_2_1458 and NC_014334_2_1895)

17. Fatty acid biosynthesis (n-C12:0)
   Acetoacetyl-ACP + 14 H+ + 4 Malonyl-[acyl-carrier protein] + 10 Nicotinamide adenine dinucleotide phosphate - reduced -> 4 Acyl carrier protein + 4 CO2 + Dodecanoyl-ACP (n-C12:0ACP) + 5 H2O + 10 Nicotinamide adenine dinucleotide phosphate  (cytosol)
   Genes: NC_014334_2_1894

18. Acetyl-CoA ACP transacylase, EC 2.3.1.86
   Acyl carrier protein + Acetyl-CoA <-> Acetyl-ACP + Coenzyme A  (cytosol)
   Genes: NC_014334_2_1898 or (NC_014334_2_1458 and NC_014334_2_1898)

19. Beta-ketoacyl-ACP synthase, EC 2.3.1.86
   Acetyl-ACP + H+ + Malonyl-[acyl-carrier protein] -> Acyl carrier protein + Acetoacetyl-ACP + CO2  (cytosol)
   Genes: NC_014334_2_1893 or NC_014334_2_1898

20. Fatty acid biosynthesis (n-C14:0)
   Acetoacetyl-ACP + 17 H+ + 5 Malonyl-[acyl-carrier protein] + 12 Nicotinamide adenine dinucleotide phosphate - reduced -> 5 Acyl carrier protein + 5 CO2 + 6 H2O + Myristoyl-ACP (n-C14:0ACP) + 12 Nicotinamide adenine dinucleotide phosphate  (cytosol)
   Genes: NC_014334_2_1894

21. Fatty acid biosynthesis (n-C14:1)
   Acetoacetyl-ACP + 16 H+ + 5 Malonyl-[acyl-carrier protein] + 11 Nicotinamide adenine dinucleotide phosphate - reduced -> 5 Acyl carrier protein + 5 CO2 + 6 H2O + 11 Nicotinamide adenine dinucleotide phosphate + Cis-tetradec-7-enoyl-[acyl-carrier protein] (n-C14:1)  (cytosol)
   Genes: NC_014334_2_1894

22. Fatty acid biosynthesis (n-C16:0)
   Acetoacetyl-ACP + 20 H+ + 6 Malonyl-[acyl-carrier protein] + 14 Nicotinamide adenine dinucleotide phosphate - reduced -> 6 Acyl carrier protein + 6 CO2 + 7 H2O + 14 Nicotinamide adenine dinucleotide phosphate + Palmitoyl-ACP (n-C16:0ACP)  (cytosol)
   Genes: NC_014334_2_1894

23. Fatty acid biosynthesis (n-C16:1)
   Acetoacetyl-ACP + 19 H+ + 6 Malonyl-[acyl-carrier protein] + 13 Nicotinamide adenine dinucleotide phosphate - reduced -> 6 Acyl carrier protein + 6 CO2 + 7 H2O + Cis-hexadec-9-enoyl-[acyl-carrier protein] (n-C16:1) + 13 Nicotinamide adenine dinucleotide phosphate  (cytosol)
   Genes: NC_014334_2_1894

24. Fatty acid biosynthesis (n-C18:1)
   Acetoacetyl-ACP + 22 H+ + 7 Malonyl-[acyl-carrier protein] + 15 Nicotinamide adenine dinucleotide phosphate - reduced -> 7 Acyl carrier protein + 7 CO2 + 8 H2O + 15 Nicotinamide adenine dinucleotide phosphate + Cis-octadec-11-enoyl-[acyl-carrier protein] (n-C18:1)  (cytosol)
   Genes: NC_014334_2_1894

25. 3-hydroxy-myristoyl-ACP synthesis
   Dodecanoyl-ACP (n-C12:0ACP) + 2 H+ + Malonyl-[acyl-carrier protein] + Nicotinamide adenine dinucleotide phosphate - reduced -> (R)-3-Hydroxytetradecanoyl-[acyl-carrier protein] + Acyl carrier protein + CO2 + Nicotinamide adenine dinucleotide phosphate  (cytosol)
   Genes: NC_014334_2_1894 or NC_014334_2_1898 or (NC_014334_2_1894 and NC_014334_2_1898)

26. Beta-ketoacyl-ACP synthase (2), EC 2.3.1.180
   Acetyl-CoA + H+ + Malonyl-[acyl-carrier protein] -> Acetoacetyl-ACP + CO2 + Coenzyme A  (cytosol)
   Genes: NC_014334_2_1898

27. Malonyl-ACP decarboxylase, EC 4.1.1.87
   H+ + Malonyl-[acyl-carrier protein] -> Acetyl-ACP + CO2  (cytosol)
   Genes: NC_014334_2_1898

28. Acyl-CoA dehydrogenase (decanoyl-CoA), EC 1.3.99.3
   Decanoyl-CoA (n-C10:0CoA) + Flavin adenine dinucleotide oxidized <-> Trans-Dec-2-enoyl-CoA + Flavin adenine dinucleotide reduced  (cytosol)

29. 3-cis-2-trans-enoyl-CoA isomerase, EC 5.3.3.8
   Octadecenoyl-CoA (n-C18:1CoA) <-> Trans-Octadec-2-enoyl-CoA  (cytosol)

30. 3-hydroxyacyl-CoA dehydratase (3-hydroxyoctadecanoyl-CoA), EC 4.2.1.134
   (S)-3-Hydroxyoctadecanoyl-CoA <-> H2O + Trans-Octadec-2-enoyl-CoA  (cytosol)

31. 3-hydroxyacyl-CoA dehydrogenase (3-oxooctadecanoyl-CoA), EC 1.1.1.35
   (S)-3-Hydroxyoctadecanoyl-CoA + Nicotinamide adenine dinucleotide -> 3-Oxooctadecanoyl-CoA + H+ + Nicotinamide adenine dinucleotide - reduced  (cytosol)

Genes: NC_014334_2_1627, NC_014334_2_1698, NC_014334_2_1889, NC_014334_2_1890, NC_014334_2_1892, NC_014334_2_1888, NC_014334_2_1898, NC_014334_2_1458, NC_014334_2_1894, NC_014334_2_1893, NC_014334_2_1895

Subsystem: Membrane Lipid Metabolism